One subsystem of AGORA2 Staphylococcus aureus subsp aureus CGS00, a genome-scale metabolic model of Staphylococcus aureus subsp aureus CGS00, version 2.01: 7 reactions and 9 genes.

1. Formate Dehydrogenase, EC 1.2.1.2
   Formate + NAD+ => CO2 + NADH  (cytosol)
   Genes: CGSSA00_RS26085 or CGSSA00_RS20145 or CGSSA00_RS25930

2. Glycoaldehyde:CO2 ligase, EC 4.1.1.40
   CO2 + glycolaldehyde => H+ + 3-hydroxypyruvate  (cytosol)

3. glu-L[c]:ferredoxin oxidoreductase (transaminating), EC 1.4.7.1
   Oxidized ferredoxin + 2 L-glutamate <=> 2-Oxoglutarate + Reduced ferredoxin + L-glutamine  (cytosol)
   Genes: CGSSA00_RS18210

4. Glyoxylate Oxidase
   glyoxylate + H2O + NAD+ => 2 H+ + NADH + oxalate(2-)  (cytosol)
   Genes: CGSSA00_RS27150 or CGSSA00_RS27575

5. Glycolate dehydrogenase (NAD), EC 1.1.1.26
   glyoxylate + H+ + NADH => glycolate + NAD+  (cytosol)
   Genes: (CGSSA00_RS26060 or CGSSA00_RS22195) and (CGSSA00_RS22195 or CGSSA00_RS26060)

6. Glycolate Dehydrogenase (NADP), EC 1.1.1.79
   glyoxylate + H+ + NADPH => glycolate + NADP+  (cytosol)
   Genes: (CGSSA00_RS22195 or CGSSA00_RS26060) and (CGSSA00_RS26060 or CGSSA00_RS22195)

7. Phosphoglycolate Phosphatase, EC 3.1.3.18
   2-phosphonatoglycolate(3-) + H2O => glycolate + phosphate  (cytosol)
   Genes: CGSSA00_RS26140

Genes: CGSSA00_RS26085, CGSSA00_RS20145, CGSSA00_RS25930, CGSSA00_RS18210, CGSSA00_RS27150, CGSSA00_RS27575, CGSSA00_RS26060, CGSSA00_RS22195, CGSSA00_RS26140

Subsystem: Glyoxylate and dicarboxylate metabolism